Cardiolipin Biosynthesis CL(16:0/18:2(9Z,12Z)/20:2(11Z,14Z)/20:5(5Z,8Z,11Z,14Z,17Z)) (SMP0206596)

Organism: Homo sapiens
Category: Metabolic

Description:
Cardiolipin (CL) is an important component of the inner mitochondrial membrane where it constitutes about 20% of the total lipid composition. It is essential for the optimal function of numerous enzymes that are involved in mitochondrial energy metabolism (Wikipedia). Cardiolipin biosynthesis occurs mainly in the mitochondria, but there also exists an alternative synthesis route for CDP-diacylglycerol that takes place in the endoplasmic reticulum. This second route may supplement this pathway. All membrane-localized enzymes are coloured dark green in the image. First, dihydroxyacetone phosphate (or glycerone phosphate) from glycolysis is used by the cytosolic enzyme glycerol-3-phosphate dehydrogenase [NAD(+)] to synthesize sn-glycerol 3-phosphate. Second, the mitochondrial outer membrane enzyme glycerol-3-phosphate acyltransferase esterifies an acyl-group to the sn-1 position of sn-glycerol 3-phosphate to form 1-acyl-sn-glycerol 3-phosphate (lysophosphatidic acid or LPA). Third, the enzyme 1-acyl-sn-glycerol-3-phosphate acyltransferase converts LPA into phosphatidic acid (PA or 1,2-diacyl-sn-glycerol 3-phosphate) by esterifying an acyl-group to the sn-2 position of the glycerol backbone. PA is then transferred to the inner mitochondrial membrane to continue cardiolipin synthesis. Fourth, magnesium-dependent phosphatidate cytidylyltransferase catalyzes the conversion of PA into CDP-diacylglycerol. Fifth, CDP-diacylglycerol--glycerol-3-phosphate 3-phosphatidyltransferase synthesizes phosphatidylglycerophosphate (PGP). Sixth, phosphatidylglycerophosphatase and protein-tyrosine phosphatase dephosphorylates PGP to form phosphatidylglycerol (PG). Last, cardiolipin synthase catalyzes the synthesis of cardiolipin by transferring a phosphatidyl group from a second CDP-diacylglycerol to PG. It requires a divalent metal cation cofactor.

Proteins:
Glycerol-3-phosphate dehydrogenase [NAD(+)], cytoplasmic (GPD1, P21695); 1-Acyl-sn-glycerol-3-phosphate acyltransferase epsilon (AGPAT5, Q9NUQ2); Phosphatidate cytidylyltransferase 2 (CDS2, O95674); CDP-diacylglycerol--glycerol-3-phosphate 3-phosphatidyltransferase, mitochondrial (PGS1, Q32NB8); Phosphatidylglycerophosphatase and protein-tyrosine phosphatase 1 (PTPMT1, Q8WUK0); Cardiolipin synthase (CRLS1, Q9UJA2); Glycerol-3-phosphate acyltransferase

Genes in the diagram:
GPAM

Metabolites:
CDP-DG(16:0/18:2(9Z,12Z)); Coenzyme A; Cytidine monophosphate; Cytidine triphosphate; Dihydroxyacetone phosphate; Glycerol 3-phosphate; Hydrogen Ion; Linoleoyl-CoA; LysoPA(16:0/0:0); NAD; NADH; PA(16:0/18:2(9Z,12Z)); PG(16:0/16:0); PGP(16:0/18:2(9Z,12Z)); Phosphate; Pyrophosphate; Water

Reactions among these elements:
1. Dihydroxyacetone phosphate + NADH => Glycerol 3-phosphate + NAD; enzyme: Glycerol-3-phosphate dehydrogenase [NAD(+)], cytoplasmic (GPD1)
2. LysoPA(16:0/0:0) + Linoleoyl-CoA => PA(16:0/18:2(9Z,12Z)) + Coenzyme A; enzyme: 1-Acyl-sn-glycerol-3-phosphate acyltransferase epsilon (AGPAT5)
3. Cytidine triphosphate + PA(16:0/18:2(9Z,12Z)) => Pyrophosphate + CDP-DG(16:0/18:2(9Z,12Z)); enzyme: Phosphatidate cytidylyltransferase 2 (CDS2)
4. CDP-DG(16:0/18:2(9Z,12Z)) + Glycerol 3-phosphate => PGP(16:0/18:2(9Z,12Z)) + Cytidine monophosphate; enzyme: CDP-diacylglycerol--glycerol-3-phosphate 3-phosphatidyltransferase, mitochondrial (PGS1)

References:
PMID 16678169, PMID 21173190, PMID 22409430, PMID 18238778, PMID 24549054, PMID 7772607, PMID 14702039, PMID 17974005